AGORA2 Staphylococcus aureus M1037: Beta-alanine metabolism
Organism: Staphylococcus aureus M1037
4 reactions and 3 genes.

1. Aminobutyraldehyde Dehydrogenase (ABUTD), EC 1.2.1.-, 1.2.1.19, 1.2.1.3
   4-Aminobutanal + H2O + NAD+ -> 4-Aminobutanoate + 2 H+ + NADH  (cytosol)
   Genes: U5A_RS13480 or U5A_RS14370

2. 4-Aminobutyraldehyde:nad[c]+ oxidoreductase (ABUTR), EC 1.2.1.3
   4-Aminobutanal + H2O + NADP+ <-> 4-Aminobutanoate + 2 H+ + NADPH  (cytosol)
   Genes: U5A_RS14370 or U5A_RS13480

3. Aspartate 1-Decarboxylase (ASP1DC), EC 4.1.1.11, 4.1.1.15
   L-aspartate + H+ -> beta-alanine + CO2  (cytosol)
   Genes: 1158712.3.2501.peg

4. Beta-Aminopropion Aldehyde:NAD+ Oxidoreductase (BAMPPALDOX)
   beta-Aminopropion aldehyde + H2O + NAD+ -> beta-alanine + 2 H+ + NADH  (cytosol)
   Genes: U5A_RS14370 or U5A_RS13480